Cardiolipin Biosynthesis CL(14:0/18:2(9Z,12Z)/22:5(7Z,10Z,13Z,16Z,19Z)/14:0) (SMP0275653)

Organism: Mus musculus
Category: Metabolite Pathway / Metabolic

Summary
Cardiolipin (CL) is an important component of the inner mitochondrial membrane where it constitutes about 20% of the total lipid composition. It is essential for the optimal function of numerous enzymes that are involved in mitochondrial energy metabolism (Wikipedia). Cardiolipin biosynthesis occurs mainly in the mitochondria, but there also exists an alternative synthesis route for CDP-diacylglycerol that takes place in the endoplasmic reticulum. This second route may supplement this pathway. All membrane-localized enzymes are coloured dark green in the image. First, dihydroxyacetone phosphate (or glycerone phosphate) from glycolysis is used by the cytosolic enzyme glycerol-3-phosphate dehydrogenase [NAD(+)] to synthesize sn-glycerol 3-phosphate. Second, the mitochondrial outer membrane enzyme glycerol-3-phosphate acyltransferase esterifies an acyl-group to the sn-1 position of sn-glycerol 3-phosphate to form 1-acyl-sn-glycerol 3-phosphate (lysophosphatidic acid or LPA). Third, the enzyme 1-acyl-sn-glycerol-3-phosphate acyltransferase converts LPA into phosphatidic acid (PA or 1,2-diacyl-sn-glycerol 3-phosphate) by esterifying an acyl-group to the sn-2 position of the glycerol backbone. PA is then transferred to the inner mitochondrial membrane to continue cardiolipin synthesis. Fourth, magnesium-dependent phosphatidate cytidylyltransferase catalyzes the conversion of PA into CDP-diacylglycerol. Fifth, CDP-diacylglycerol--glycerol-3-phosphate 3-phosphatidyltransferase synthesizes phosphatidylglycerophosphate (PGP). Sixth, phosphatidylglycerophosphatase and protein-tyrosine phosphatase dephosphorylates PGP to form phosphatidylglycerol (PG). Last, cardiolipin synthase catalyzes the synthesis of cardiolipin by transferring a phosphatidyl group from a second CDP-diacylglycerol to PG. It requires a divalent metal cation cofactor.

Proteins
Glycerol-3-phosphate dehydrogenase [NAD(+)], cytoplasmic (Gpd1, P13707); Glycerol-3-phosphate dehydrogenase [NAD(+)], cytoplasmic (Gpd1, Q5DTS5); 1-Acyl-sn-glycerol-3-phosphate acyltransferase epsilon (Agpat5, Q9D1E8); 1-acyl-sn-glycerol-3-phosphate acyltransferase epsilon (Agpat5, Q8CGN6); Phosphatidate cytidylyltransferase 2 (Cds2, Q99L43); Phosphatidate cytidylyltransferase 2 (Cds2, Q6NSU1); CDP-diacylglycerol--glycerol-3-phosphate 3-phosphatidyltransferase, mitochondrial (Pgs1, Q8BHF7); CDP-diacylglycerol--glycerol-3-phosphate 3-phosphatidyltransferase, mitochondrial (Pgs1, Q8R4R7); Phosphatidylglycerophosphatase and protein-tyrosine phosphatase 1 (Ptpmt1, Q66GT5); Phosphatidylglycerophosphatase and protein-tyrosine phosphatase 1 (Ptpmt1, Q9D622); Glycerol-3-phosphate acyltransferase; Cardiolipin synthase

Genes in the diagram
Gpam, Crls1

Metabolites
CDP-DG(14:0/18:2(9Z,12Z)); Coenzyme A; Cytidine monophosphate; Cytidine triphosphate; Dihydroxyacetone phosphate; Glycerol 3-phosphate; Hydrogen Ion; Linoleoyl-CoA; LysoPA(14:0/0:0); NAD; NADH; PA(14:0/18:2(9Z,12Z)); PG(16:0/16:0); PGP(14:0/18:2(9Z,12Z)); Phosphate; Pyrophosphate; Tetradecanoyl-CoA ; Water

Reactions among these elements
1. Dihydroxyacetone phosphate + NADH => Glycerol 3-phosphate + NAD; catalysed by Glycerol-3-phosphate dehydrogenase [NAD(+)], cytoplasmic (Gpd1)
2. CDP-DG(14:0/18:2(9Z,12Z)) + Glycerol 3-phosphate => PGP(14:0/18:2(9Z,12Z)) + Cytidine monophosphate; catalysed by CDP-diacylglycerol--glycerol-3-phosphate 3-phosphatidyltransferase, mitochondrial
3. Tetradecanoyl-CoA  + Glycerol 3-phosphate => Coenzyme A + LysoPA(14:0/0:0); catalysed by Glycerol-3-phosphate acyltransferase (Gpam), glycerol-3-phosphate acyltransferase
4. LysoPA(14:0/0:0) + Linoleoyl-CoA => Coenzyme A + PA(14:0/18:2(9Z,12Z)); catalysed by 1-Acyl-sn-glycerol-3-phosphate acyltransferase epsilon

References
PMID 3027100, PMID 3755721, PMID 3015943, PMID 1721057, PMID 16682971, PMID 16141072